De Novo Triacylglycerol Biosynthesis TG(20:1(11Z)/20:1(11Z)/20:4(5Z,8Z,11Z,14Z)) (SMP0076339, PW077355)

Organism: Bos taurus
Category: Metabolite Pathway / Metabolic
Propagated by homology from SMP0016010

Summary:
A triglyceride (TG, triacylglycerol, TAG, or triacylglyceride) is an ester derived from glycerol and three fatty acids. Triglycerides are the main constituents of body fat in humans and other animals, as well as vegetable fat. They are also present in the blood to enable the bidirectional transference of adipose fat and blood glucose from the liver, and are a major component of human skin oils (Wikipedia). De novo biosynthesis of triglycerides is also known as the phosphatidic acid pathway, and it is mainly associated with the liver and adipose tissue. All membrane-localized enzymes are coloured dark green in the image. First, dihydroxyacetone phosphate (or glycerone phosphate) from glycolysis is used by the cytosolic enzyme glycerol-3-phosphate dehydrogenase [NAD(+)] to synthesize sn-glycerol 3-phosphate. Second, the mitochondrial outer membrane enzyme glycerol-3-phosphate acyltransferase esterifies an acyl-group to the sn-1 position of sn-glycerol 3-phosphate to form 1-acyl-sn-glycerol 3-phosphate (lysophosphatidic acid or LPA). The next three steps are localized to the endoplasmic reticulum membrane. The enzyme 1-acyl-sn-glycerol-3-phosphate acyltransferase converts LPA into phosphatidic acid (1,2-diacyl-sn-glycerol 3-phosphate) by esterifying an acyl-group to the sn-2 position of the glycerol backbone. Next, magnesium-dependent phosphatidate phosphatase catalyzes the conversion of phosphatidic acid into diacylglycerol. Last, the enzyme diacylglycerol O-acyltransferase synthesizes triacylglycerol from diacylglycerol and a fatty acyl-CoA.

Reactions and transport:
1. NADH + Dihydroxyacetone phosphate + Hydrogen Ion => NAD + Glycerol 3-phosphate; enzyme: Glycerol-3-phosphate dehydrogenase [NAD(+)], cytoplasmic (GPD1)
2. Gondoyl-CoA + Glycerol 3-phosphate => Coenzyme A + LPA(20:1(11Z)/0:0); enzyme: Dihydroxyacetone phosphate acyltransferase (GNPAT)
3. Transport: LPA(20:1(11Z)/0:0) [Mitochondrial Outer Membrane] => LPA(20:1(11Z)/0:0) [Endoplasmic Reticulum Membrane]
4. Gondoyl-CoA + LPA(20:1(11Z)/0:0) => Coenzyme A + PA(20:1(11Z)/20:1(11Z)); enzyme: 1-acyl-sn-glycerol-3-phosphate acyltransferase alpha (AGPAT1)
5. Water + PA(20:1(11Z)/20:1(11Z)) => Phosphate + DG(20:1(11Z)/20:1(11Z)/0:0); enzyme: Lipin 1 (LPIN1)
6. Arachidonyl-CoA + DG(20:1(11Z)/20:1(11Z)/0:0) => Coenzyme A + TG(20:1(11Z)/20:1(11Z)/20:4(5Z,8Z,11Z,14Z))[iso3]; enzyme: Diacylglycerol O-acyltransferase 1 (DGAT1)

Linked pathways:
Glycolysis via Dihydroxyacetone phosphate

Proteins:
Glycerol-3-phosphate dehydrogenase [NAD(+)], cytoplasmic (GPD1, Q5EA88); Dihydroxyacetone phosphate acyltransferase (GNPAT, A4IF87); Lipin 1 (LPIN1, E1BPE8); Diacylglycerol O-acyltransferase 1 (DGAT1, Q8MK44); 1-acyl-sn-glycerol-3-phosphate acyltransferase alpha (AGPAT1, Q95JH2)

Metabolites:
Arachidonyl-CoA; Coenzyme A; DG(20:1(11Z)/20:1(11Z)/0:0); Dihydroxyacetone phosphate; Glycerol 3-phosphate; Gondoyl-CoA; Hydrogen Ion; LPA(20:1(11Z)/0:0); NAD; NADH; PA(20:1(11Z)/20:1(11Z)); Phosphate; TG(20:1(11Z)/20:1(11Z)/20:4(5Z,8Z,11Z,14Z))[iso3]; Water

References:
PMID 8944226, PMID 16305752, PMID 11860120, PMID 19393038, PMID 11827942, PMID 12077321